Lysine biosynthesis in Roseburia hominis A2 183
Subsystem of EMBL GEMs Roseburia hominis A2 183, a genome-scale metabolic model of Roseburia hominis A2 183. It holds 3 reactions and 1 gene.
The model file names no subsystems; reactions are grouped by the subsystem or pathway that their identifiers have in BiGG, VMH, KEGG or MetaCyc, so a group may be only a fragment of its pathway.

reaction | equation | compartment | EC | gene rule | PMID
L-2,3,4,5-tetrahydrodipicolinate N2-acetyltransferase | Acetyl-CoA + H2O + 2,3,4,5-Tetrahydrodipicolinate → CoA + N-Acetyl-L-2-amino-6-oxopimelate | cytosol | 2.3.1.89 | - | -
E N-acetyl-L,L-diaminopimelate aminotransferase | L-Glutamate + N-Acetyl-L-2-amino-6-oxopimelate ⇌ 2-Oxoglutarate + N6-Acetyl-LL-2,6-diaminoheptanedioate | cytosol | 2.6.1.- | WP_014079284.1 | -
N-acetyl-L,L-diaminopimelate deacetylase | H2O + N6-Acetyl-LL-2,6-diaminoheptanedioate ⇌ LL-2,6-Diaminoheptanedioate + Acetate | cytosol | 3.5.1.47 | - | -